Propanoate metabolism in Limosilactobacillus gastricus DSM 16045
Subsystem of Lactobacillus gastricus DSM 16045 (Tjmoutinho/Lactobacillus), a genome-scale metabolic model of Limosilactobacillus gastricus DSM 16045. It holds 6 reactions and 9 genes.
The model file names no subsystems; reactions are grouped by the subsystem or pathway that their identifiers have in BiGG, VMH, KEGG or MetaCyc, so a group may be only a fragment of its pathway.

1. (S)-2-Methyl-3-oxopropanoyl-CoA:pyruvate carboxyltransferase, EC 2.1.3.1
   Pyruvate + D-methylmalonyl-CoA ⇌ Oxaloacetate + Propionyl-CoA  (cytosol)
   Genes: 1423749_._3_._peg_._952

2. Malonyl-CoA:pyruvate carboxytransferase, EC 2.1.3.1
   Pyruvate + Malonyl-CoA ⇌ Acetyl-CoA + Oxaloacetate  (cytosol)
   Genes: 1423749_._3_._peg_._952

3. propanoyl-CoA:phosphate propanoyltransferase, EC 2.3.1.-, 2.3.1.222, 2.3.1.8
   Phosphate + Propionyl-CoA ⇌ CoA + Propionyl phosphate  (cytosol)
   Genes: 1423749_._3_._peg_._358

4. ATP:propanoate phosphotransferase, EC 2.7.2.1, 2.7.2.15
   ATP + Propionate ⇌ ADP + Propionyl phosphate  (cytosol)
   Genes: 1423749_._3_._peg_._1077

5. 3-oxopropanoate:NADP+ oxidoreductase (CoA-malonylating), EC 1.2.1.-, 1.2.1.18, 1.2.1.75
   NADP + CoA + 3-Oxopropanoate ⇌ NADPH + H+ + Malonyl-CoA  (cytosol)
   Genes: 1423749_._3_._peg_._672

6. 2-Hydroxybutyrate:NAD+ oxidoreductase, EC 1.1.1.27
   NAD + 2-Hydroxybutyrate ⇌ NADH + H+ + 2-Oxobutyrate  (cytosol)
   Genes: 1423749_._3_._peg_._1308 or 1423749_._3_._peg_._520 or 1423749_._3_._peg_._841 or 1423749_._3_._peg_._859 or 1423749_._3_._peg_._927